Skeletal Muscle ['T1(81358)'] (ACabbia/tissueModels-distance): Pyrimidine catabolism
Organism: an organism or community that the file does not name
7 reactions and 8 genes.
The model file names no subsystems; reactions are grouped by the subsystem or pathway that their identifiers have in BiGG, VMH, KEGG or MetaCyc, so a group may be only a fragment of its pathway.

1. 2-deoxy-D-ribose 1-phosphate phosphorylase
   2-deoxy-D-ribofuranose 1-phosphate(2-) + H2O => 2-deoxy-D-ribose + phosphate  (cytoplasm)

2. D-3-Amino-isobutanoate:pyruvate aminotransferase, mitochondrial, EC 2.6.1.40
   (R)-3-aminoisobutyric acid + pyruvate <=> 2-methyl-3-oxopropanoate + L-alanine  (mitochondrion)
   Genes: HGNC:14412

3. (R)-3-Amino-2-methylpropanoate:2-oxoglutarate aminotransferase EC:2.6.1.22
   (R)-3-aminoisobutyric acid + 2-oxoglutarate(2-) <=> 2-methyl-3-oxopropanoate + L-glutamate(1-)  (mitochondrion)
   Genes: HGNC:23

4. dihydropyrimidinase (5,6-dihydrouracil), EC 3.5.2.2
   5,6-dihydrouracil + H2O => N-carbamoyl-beta-alaninate + H+  (cytoplasm)
   Genes: HGNC:3013 or HGNC:3014 or HGNC:3015

5. b-ureidopropionase, EC 3.5.1.6
   N-carbamoyl-beta-alaninate + H2O + 2 H+ => beta-alanine + CO2 + ammonium  (cytoplasm)
   Genes: HGNC:16297

6. dihydrouracil dehydrogenase (NADP), EC 1.3.1.2
   5,6-dihydrouracil + NADP(3-) <=> H+ + NADPH(4-) + uracil  (cytoplasm)
   Genes: HGNC:3012

7. ATP:deoxycitidine 5-phosphotransferase Pyrimidine metabolism EC:2.7.1.74
   ATP(4-) + 2'-deoxycytidine => ADP(3-) + dCMP(2-) + H+  (cytoplasm)
   Genes: HGNC:2704

Genes: HGNC:14412, HGNC:3013, HGNC:3014, HGNC:3015, HGNC:3012, HGNC:16297, HGNC:2704, HGNC:23